One subsystem of Path2Models BMID000000141324, a genome-scale metabolic model of Salmonella paratyphi A (strain AKU_12601): 4 reactions and 5 genes.
The model assigns no subsystems; reactions are grouped by the KEGG pathway of their KEGG reaction, so a group may be only a fragment of its pathway. Arrows are two-way because the pipeline did not curate directions.

reaction | equation | compartment | EC | gene rule | PMID
acetaldehyde:NAD+ oxidoreductase (CoA-acetylating) | H(+) + NADH(2-) + acetyl-CoA(4-) <=> CoA + acetaldehyde + NAD(+) | intracellular | 1.2.1.10 | SSPA0379 or SSPA1048 or MetaCyc_GH9O_1491_MONOMER | -
propanal:NAD+ oxidoreductase (CoA-acylating) | H(+) + NADH(2-) + propionyl-CoA(4-) <=> CoA + NAD(+) + propanal | intracellular | 1.2.1.10, 1.2.1.27 | SSPA0767 | -
R05298 | pyruvate + propanal <=> 4-hydroxy-2-oxohexanoate | intracellular | 4.1.3.-, 4.1.3.39 | - | -
R05297 | 2-Hydroxy-cis-hex-2,4-dienoate + H2O <=> 4-hydroxy-2-oxohexanoate | intracellular | 4.2.1.132, 4.2.1.80 | MetaCyc_GH9O_2444_MONOMER | -

Genes: SSPA0379, SSPA1048, MetaCyc_GH9O_1491_MONOMER, SSPA0767, MetaCyc_GH9O_2444_MONOMER

Subsystem: Xylene degradation